superpathway of phospholipid biosynthesis I (bacteria) in an organism or community that the file does not name
Subsystem of ectocyc (bioasp/meneco), a genome-scale metabolic model of an organism or community that the file does not name. It holds 8 reactions.
The model file names no subsystems; reactions are grouped by the subsystem or pathway that their identifiers have in BiGG, VMH, KEGG or MetaCyc, so a group may be only a fragment of its pathway.

1. sn-Glycerol-3-phosphate:NAD+ 2-oxidoreductase
   dihydroxyacetone phosphate: C3H5O6P + NAD(P)H: + H+: H -> sn-glycerol-3-phosphate: C3H7O6P + NAD(P)+:  (CCO-CYTOSOL)

2. stearoyl-glycerol-3-phosphate O-acyltransferase
   a long-chain acyl-CoA: + sn-glycerol-3-phosphate: C3H7O6P -> a 1-acyl-sn-glycerol-3-phosphate: + coenzyme A: C21H32N7O16P3S  (CCO-CYTOSOL)

3. Glycerol-3-phosphate O-acyltransferase
   an acyl-[acp]: + sn-glycerol-3-phosphate: C3H7O6P <-> a 1-acyl-sn-glycerol-3-phosphate: + a holo-[acp]:  (CCO-CYTOSOL)

4. 1-acyl-sn-glycero-3-phosphate acyltransferase
   a long-chain acyl-CoA: + a 1-acyl-sn-glycerol-3-phosphate: -> a 1,2-diacyl-sn-glycerol-3-phosphate: + coenzyme A: C21H32N7O16P3S  (CCO-CYTOSOL)

5. CDP diglyceride pyrophosphorylase
   CTP: C9H12N3O14P3 + a 1,2-diacyl-sn-glycerol-3-phosphate: + H+: H -> a CDP-diacylglycerol: + diphosphate: HO7P2  (CCO-CYTOSOL)

6. CDP-diacylglycerol-L-serine O-phosphatidyltransferase
   a CDP-diacylglycerol: + L-serine: C3H7NO3 <-> CMP: C9H12N3O8P + an L-1-phosphatidylserine: + H+: H  (CCO-CYTOSOL)

7. 3-phosphatidyl-1'-glycerol-3'-phosphate synthase
   a CDP-diacylglycerol: + sn-glycerol-3-phosphate: C3H7O6P -> CMP: C9H12N3O8P + an L-1-phosphatidylglycerol-phosphate: + H+: H  (CCO-CYTOSOL)

8. PGP phosphatase
   an L-1-phosphatidylglycerol-phosphate: + H2O: H2O -> an L-1-phosphatidyl-glycerol: + phosphate: HO4P  (CCO-CYTOSOL)